One subsystem of bigg_universe (cdanielmachado/carveme), a genome-scale metabolic model of an organism or community that the file does not name: 265 reactions.
The model file names no subsystems; reactions are grouped by the subsystem or pathway that their identifiers have in BiGG, VMH, KEGG or MetaCyc, so a group may be only a fragment of its pathway.

- H+ + NADPH + (13E)-11alpha-Hydroxy-9,15-dioxoprost-13-enoate <-> NADP+ + Prostaglandin E1 in the cytosol. Carbonyl reductase [NADPH] 1 (EC 1.1.1.197), no gene assigned.
- Prostaglandin E1 <-> Prostaglandin A1(1-) + H2O in the cytosol. RE3568, no gene assigned.
- Prostaglandin A1(1-) <-> Prostaglandin C1(1-) in the cytosol. RE3556 (EC 5.3.3.9), no gene assigned.
- Prostaglandin C1(1-) <-> Prostaglandin-b1 in the cytosol. Prostaglandin-A1 Delta-Isomerase, no gene assigned.
- Prostaglandin A1(1-) + Reduced glutathione <-> S-(PGA1)-glutathione in the cytosol. RE3557, no gene assigned.
- Prostaglandin H1 <-> Prostaglandin E1 in the cytosol. Prostaglandin-E Synthase, no gene assigned.
- Arachidonic acid + 2 O2 <-> Prostaglandin-g2 in the endoplasmic reticulum. Prostaglandin-Endoperoxide Synthase, no gene assigned.
- Prostaglandin-g2 + 2 H+ <-> H2O + Prostaglandin H2 in the endoplasmic reticulum. Prostaglandin-Endoperoxide Synthase, no gene assigned.
- Prostaglandin H2 <-> Prostaglandin D2 in the endoplasmic reticulum. Prostaglandin-H2 D-isomerase [Precursor] (EC 5.3.99.2), no gene assigned.
- Prostaglandin D2 <-> Prostaglandin J2 + H2O in the endoplasmic reticulum. RE2079, no gene assigned.
- Prostaglandin J2 <-> Delta12-Prostaglandin J2 in the endoplasmic reticulum. RE3421, no gene assigned.
- Prostaglandin D2 <-> Delta12-Prostaglandin J2 + H2O in the endoplasmic reticulum. RE3524, no gene assigned.
- Delta12-Prostaglandin J2 + Reduced glutathione <-> S-(9-deoxy-delta9,12-PGD2)-glutathione in the endoplasmic reticulum. RE3534, no gene assigned.
- Prostaglandin J2 + Reduced glutathione <-> S-(PGJ2)-glutathione in the endoplasmic reticulum. RE3533, no gene assigned.
- 2 H+ + Prostaglandin D2 <-> 9-deoxy-delta12-PGD2 + H2O in the endoplasmic reticulum. RE3535, no gene assigned.
- 9-deoxy-delta12-PGD2 + Reduced glutathione <-> S-(9-deoxy-delta12-PGD2)-glutathione in the endoplasmic reticulum. RE3532, no gene assigned.
- Prostaglandin H2 <-> Prostaglandin E2 in the endoplasmic reticulum. Prostaglandin E synthase (EC 5.3.99.3), no gene assigned.
- Prostaglandin H2 <-> Prostaglandin I2 in the endoplasmic reticulum. Prostaglandin I2 synthase (EC 5.3.99.4), no gene assigned.
- H2O + Prostaglandin I2 <-> 6-oxo-prostaglandin F1alpha in the endoplasmic reticulum. RE2958, no gene assigned.
- Arachidonic acid + H+ + NADPH + 2 O2 <-> H2O + NADP+ + Prostaglandin H2 in the endoplasmic reticulum. Prostaglandin G/H synthase, no gene assigned.
- Prostaglandin H2 <-> Thromboxane A2 in the endoplasmic reticulum. Thromboxane-A synthase (EC 5.3.99.5), no gene assigned.
- H2O + Thromboxane A2 <-> Thromboxane-b2 in the endoplasmic reticulum. HMR 1315, no gene assigned.
- H2O [endoplasmic reticulum] + Thromboxane A2 [endoplasmic reticulum] <-> 11-dehydrothromboxane B2 [cytosol] + 2 H+ [cytosol]. RE3477, no gene assigned.
- 11-dehydrothromboxane B2 + H+ + NADH <-> Thromboxane-b2 + NAD+ in the cytosol. HMR 1317, no gene assigned.
- NAD+ + Thromboxane B2 cytosol <-> 11-dehydrothromboxane B2 + H+ + NADH in the cytosol. NAD Dependent 11-Hydroxythromboxane B2 Dehydrogenase, no gene assigned.
- 6-oxo-prostaglandin F1alpha <-> H2O + Prostaglandin I2 in the cytosol. HMR 1318, no gene assigned.
- Prostaglandin A2 + H2O <-> Prostaglandin E2 in the cytosol. HMR 1321, no gene assigned.
- H+ + NADPH + Prostaglandin E2 <-> NADP+ + Prostaglandin F2alpha in the cytosol. Carbonyl reductase [NADPH] 1 (EC 1.1.1.189), no gene assigned.
- NAD+ + Prostaglandin F2alpha <-> 15-Keto-Prostaglandin F2A + H+ + NADH in the cytosol. Formation of 15-Keto-Prostaglandin F2A, no gene assigned.
- NAD+ + Prostaglandin F2alpha <-> H+ + NADH + Prostaglandin H2 in the cytosol. HMR 1325, no gene assigned.
- Prostaglandin H2 <-> Prostaglandin D2 in the cytosol. Prostaglandin-H2 D-isomerase [Precursor] (EC 5.3.99.2), no gene assigned.
- H+ + NADPH + Prostaglandin D2 <-> NADP+ + Prostaglandin F2alpha in the cytosol. (5Z, 13E)- (15S)-9Alpha, 11Alpha, 15-Trihydroxyprosta-5, 13-Dienoate:NADP+ 11-Oxidoreductase, no gene assigned.
- Prostaglandin H2 + Oxidized thioredoxin <-> Prostaglandin F2alpha + Reduced thioredoxin in the cytosol. Prostaglandin F2alpha synthase, no gene assigned.
- NADP+ + Prostaglandin F2alpha <-> H+ + NADPH + Prostaglandin H2 in the cytosol. Prostaglandin-F Synthase, no gene assigned.
- Prostaglandin H2 <-> Prostaglandin E2 in the cytosol. Prostaglandin E synthase (EC 5.3.99.3), no gene assigned.
- Prostaglandin PGE2 1-glyceryl ester + H2O <-> Glycerol + H+ + Prostaglandin E2 in the cytosol. RE2067, no gene assigned.
- Prostaglandin PGE2 3-glyceryl ester + H2O <-> Glycerol + H+ + Prostaglandin E2 in the cytosol. RE2068, no gene assigned.
- Prostaglandin E2 <-> Prostaglandin-b2 + H2O in the cytosol. RE2069, no gene assigned.
- Prostaglandin-c2 <-> Prostaglandin-b2 in the cytosol. Prostaglandin-A1 Delta-Isomerase, no gene assigned.
- Arachidonic acid + H+ + NADPH + 2 O2 <-> H2O + NADP+ + Prostaglandin H2 in the cytosol. Prostaglandin G/H synthase, no gene assigned.
- NADPH + Prostaglandin G2 cytosol <-> H2O + NADP+ + Prostaglandin H2 in the cytosol. PGS PO, no gene assigned.
- Prostaglandin H2 <-> Malonic dialdehyde + 12S-HHT + H+ in the cytosol. RE1077, no gene assigned.
- Prostaglandin H2 <-> Malonic dialdehyde + 12S-HHT + 2 H+ in the cytosol. Thromboxane-A Synthase, no gene assigned.
- Prostaglandin J2 + H2O <-> Prostaglandin D2 in the cytosol. HMR 1332, no gene assigned.
- Prostaglandin D2 <-> 15-deoxy-PGD2 + H2O in the cytosol. RE3422, no gene assigned.
- Delta12-Prostaglandin J2 <-> Prostaglandin J2 in the cytosol. HMR 1373, no gene assigned.
- Prostaglandin J2 <-> 15-deoxy-prostaglandin J2 + H2O in the cytosol. RE2080, no gene assigned.
- Delta12-Prostaglandin J2 <-> 15-deoxy-prostaglandin J2 + H2O in the cytosol. RE3423, no gene assigned.
- Prostaglandin J2 + Reduced glutathione <-> S-(PGJ2)-glutathione in the cytosol. RE3533, no gene assigned.
- Dihomo-gamma-linolenic acid (n-6) + O2 <-> 15-hydroperoxyeicosa-8Z,11Z,13E-trienoate in the cytosol. Arachidonate 15-Lipoxygenase, no gene assigned.
- 15-hydroperoxyeicosa-8Z,11Z,13E-trienoate + 2 H+ <-> 15-hydroxy-(8Z,11Z,13E)-eicosatrienoate + H2O in the cytosol. RE3570, no gene assigned.
- Dihomo-gamma-linolenic acid (n-6) + 2 O2 <-> Prostaglandin G1 in the cytosol. Prostaglandin-Endoperoxide Synthase, no gene assigned.
- (8Z,11Z,14Z)-eicosatrienoic acid + 2 O2 <-> Prostaglandin G1 in the cytosol. RE3571, no gene assigned.
- H2O + Leukotriene C4 ER <-> Glycine + Leukotriene F4 cytosol in the cytosol. Leukotriene C4 carboxypeptidase, no gene assigned.
- H2O + Leukotriene D4 ER <-> Glycine + Leukotriene E4 cytosol in the cytosol. Leukotriene D4 dipeptidase (EC 3.4.14.6), no gene assigned.
- L-Glutamate + Leukotriene E4 cytosol <-> H2O + Leukotriene F4 cytosol in the cytosol. Gamma-glutamyltransferase (EC 2.3.2.-), no gene assigned.
- Acetyl-CoA + Leukotriene E4 cytosol <-> N-acetyl-leukotriene E4 + CoA + H+ in the cytosol. RE2360, no gene assigned.
- Reduced glutathione + Leukotriene A4 cytosol <-> Leukotriene C4 ER in the endoplasmic reticulum. Leukotriene C4 synthase (EC 4.4.1.20), no gene assigned.
- H2O + Leukotriene C4 ER <-> L-Glutamate + Leukotriene D4 ER in the endoplasmic reticulum. Gamma-glutamyltransferase 5 (EC 3.4.19.14), no gene assigned.
- Arachidonic acid + H+ + NADPH + O2 <-> 12 hydroxy arachidonic acid + H2O + NADP+ in the endoplasmic reticulum. Cytochrome P450 4B1, no gene assigned.
- Arachidonic acid + H+ + NADPH + O2 <-> H2O + NADP+ + W-hydroxyl arachidonic acid in the endoplasmic reticulum. Cytochrome p450 4F12/4F2, no gene assigned.
- H+ + Leukotriene B4(1-) + NADPH + O2 <-> H2O + W-hydroxyl leukotriene B4 + NADP+ in the endoplasmic reticulum. Cytochrome p450 4F12/4F2, no gene assigned.
- W-hydroxyl leukotriene B4 + NADPH + 1.5 O2 <-> 2 H2O + W-carboxy leukotriene B4 + NADP+ in the endoplasmic reticulum. Cytochrome p450 leukotriene B4, no gene assigned.
- 20-oxo-leukotriene B4 + H2O + NAD+ <-> 2 H+ + W-carboxy leukotriene B4 + NADH in the endoplasmic reticulum. Aldehyde Dehydrogenase (NAD+), no gene assigned.
- H2O + H+ + W-carboxy leukotriene B4 <-> 20-trihydroxy-leukotriene-B4 in the endoplasmic reticulum. RE3016, no gene assigned.
- 20-dihydroxyleukotriene B4 + H+ + NADPH + O2 <-> 20-trihydroxy-leukotriene-B4 + H2O + NADP+ in the endoplasmic reticulum. Leukotriene-B4 20-Monooxygenase, no gene assigned.
- ATP + CoA + W-carboxy leukotriene B4 <-> 20-CoA-20-oxo-leukotriene B4 + AMP + Diphosphate in the endoplasmic reticulum. RE3562, no gene assigned.
- W-hydroxyl leukotriene B4 + NAD+ <-> 20-oxo-leukotriene B4 + H+ + NADH in the endoplasmic reticulum. Alcohol Dehydrogenase, no gene assigned.
- 20-oxo-leukotriene B4 + H2O <-> 20-dihydroxyleukotriene B4 in the endoplasmic reticulum. RE3017, no gene assigned.
- H+ + W-hydroxyl leukotriene B4 + NADPH + O2 <-> 20-dihydroxyleukotriene B4 + H2O + NADP+ in the endoplasmic reticulum. Leukotriene-B4 20-Monooxygenase, no gene assigned.
- Arachidonic acid + H+ + NADPH + O2 <-> 18 hydroxy arachidonic acid + H2O + NADP+ in the endoplasmic reticulum. Cytochrome p450 4F8, no gene assigned.
- Anandamide + H2O <-> Arachidonic acid + Ethanolamine in the cytosol. RE1978, no gene assigned.
- Arachidonic acid + O2 <-> 12-Hydroperoxyeicosa-5,8,10,14-tetraenoate in the cytosol. Arachidonate 12-lipoxygenase, no gene assigned.
- Arachidonic acid + O2 <-> 12R-Hydroperoxyeicosatetraenoate in the cytosol. Arachidonate 12-lipoxygenase R (EC 1.13.11.-), no gene assigned.
- Arachidonic acid + O2 <-> 15-Hydroperoxyeicosatetraenoic acid in the cytosol. Arachidonate 15-lipoxygenase (EC 1.13.11.33), no gene assigned.
- 15-Hydroperoxyeicosatetraenoic acid <-> 15(S)-HEPE + H2O in the cytosol. RE3490, no gene assigned.
- Arachidonic acid + O2 <-> 5-Hydroperoxy-6-trans-8,11,14-cis-eicosatetraenoate in the cytosol. Arachidonate 5-lipoxygenase (EC 1.13.11.34), no gene assigned.
- 5-Hydroperoxy-6-trans-8,11,14-cis-eicosatetraenoate <-> H2O + Leukotriene A4 cytosol in the cytosol. Arachidonate 5-lipoxygenase (EC 1.13.11.34), no gene assigned.
- H2O + Leukotriene A4 cytosol <-> Leukotriene B4(1-) in the cytosol. Leukotriene A-4 hydrolase (EC 3.3.2.6), no gene assigned.
- Leukotriene B4(1-) + NAD+ <-> 12-oxo-leukotriene B4 + H+ + NADH in the cytosol. Carbonyl Reductase (NADPH), no gene assigned.
- 12-oxo-leukotriene B4 + Reduced glutathione <-> 12-oxo-c-LTB3 in the cytosol. RE1818, no gene assigned.
- 12-oxo-c-LTB3 + H+ + NADPH <-> 10,11-dihydro-12R-hydroxy-leukotriene C4 + NADP+ in the cytosol. RE1819, no gene assigned.
- 12-oxo-leukotriene B4 + H+ + NADPH + O2 <-> 12-oxo-20-hydroxy-leukotriene B4 + H2O + NADP+ in the cytosol. RE3018, no gene assigned.
- 12-oxo-20-hydroxy-leukotriene B4 + H+ + NADPH + O2 <-> 12-oxo-20-dihydroxy-leukotriene B4 + H2O + NADP+ in the cytosol. RE3019, no gene assigned.
- 12-oxo-20-dihydroxy-leukotriene B4 + H+ + NADPH + O2 <-> 12-oxo-20-trihydroxy-leukotriene B4 + H2O + NADP+ in the cytosol. RE3020, no gene assigned.
- 12-oxo-20-trihydroxy-leukotriene B4 <-> 12-oxo-20-carboxy-leukotriene B4 + H2O + H+ in the cytosol. RE3022, no gene assigned.
- 12-oxo-20-carboxy-leukotriene B4 + H+ + NADPH <-> 12-oxo-10,11-dihydro-20-COOH-LTB4 + NADP+ in the cytosol. RE3596, no gene assigned.
- 12-oxo-20-dihydroxy-leukotriene B4 <-> 12,20-dioxo-leukotriene B4 + H2O in the cytosol. RE3021, no gene assigned.
- 12-oxo-leukotriene B4 + H+ + NADPH <-> 10,11-dihydro-12-oxo-LTB4 + NADP+ in the cytosol. RE3430, no gene assigned.
- 12-oxo-leukotriene B4 + H+ + NADH <-> 10,11-dihydro-12-oxo-LTB4 + NAD+ in the cytosol. RE3430C, no gene assigned.
- 10,11-dihydro-12-oxo-LTB4 + H+ + NADPH <-> 10,11-dihydro-leukotriene B4 + NADP+ in the cytosol. Carbonyl Reductase (NADPH), no gene assigned.
- 10,11-dihydro-leukotriene B4 <-> 10,11-dihydro-12-epi-leukotriene B4 in the cytosol. RE3431, no gene assigned.
- 10,11-dihydro-12-epi-leukotriene B4 + H+ + NADPH + O2 <-> 20-OH-10,11-dihydro-leukotriene B4 + H2O + NADP+ in the cytosol. Leukotriene-B4 20-Monooxygenase, no gene assigned.
- 20-OH-10,11-dihydro-leukotriene B4 + H+ + NADPH + O2 <-> 10,11-dihydro-20-dihydroxy-LTB4 + H2O + NADP+ in the cytosol. Leukotriene-B4 20-Monooxygenase, no gene assigned.
- 10,11-dihydro-20-dihydroxy-LTB4 + H+ + NADPH + O2 <-> 10,11-dihydro-20-trihydroxy-leukotriene B4 + H2O + NADP+ in the cytosol. Leukotriene-B4 20-Monooxygenase, no gene assigned.
- 10,11-dihydro-20-trihydroxy-leukotriene B4 <-> 20-COOH-10,11-dihydro-LTB4 + H2O + H+ in the cytosol. RE3437, no gene assigned.
- H+ + W-carboxy leukotriene B4 + NADPH <-> 20-COOH-10,11-dihydro-LTB4 + NADP+ in the cytosol. Carbonyl Reductase (NADPH), no gene assigned.
- 10,11-dihydro-leukotriene B4 + ATP + CoA <-> 10,11-dihydro-LTB4-CoA + AMP + Diphosphate in the cytosol. RE3446, no gene assigned.
- Arachidonic acid + H+ + 2 O2 <-> Prostaglandin G2 cytosol in the cytosol. PGS COX, no gene assigned.
- 1-lyso-2-arachidonoyl-phosphatidate + H2O <-> 2-Arachidonoylglycerol + Phosphate in the cytosol. RE2051, no gene assigned.
- 2-Arachidonoylglycerol + O2 <-> 12-hydroperoxyeicosatetraenoate glyceryl ester in the cytosol. RE2050, no gene assigned.
- 1-lyso-2-arachidonoyl-phosphatidate + H2O <-> 2-Arachidonoylglycerol + Phosphate in the golgi apparatus. RE2051, no gene assigned.
- 1-lyso-2-arachidonoyl-phosphatidate + H2O <-> 2-Arachidonoylglycerol + Phosphate in the endoplasmic reticulum. RE2051, no gene assigned.
- 2-Arachidonoylglycerol + O2 <-> 12-hydroperoxyeicosatetraenoate glyceryl ester in the endoplasmic reticulum. RE2050, no gene assigned.
- Prostaglandin PGE2 glyceryl ester <-> Prostaglandin PGB2 glyceryl ester + H2O in the cytosol. RE2070, no gene assigned.
- Prostaglandin E2 <-> Prostaglandin A2 + H2O in the mitochondria. RE2078, no gene assigned.
- Prostaglandin A2 + Reduced glutathione <-> S-(PGA2)-glutathione in the mitochondria. RE3554, no gene assigned.
- Acetyl-CoA + Leukotriene E4 cytosol <-> N-acetyl-leukotriene E4 + CoA + H+ in the nucleus. RE2360, no gene assigned.
- Leukotriene B4(1-) + NAD+ <-> 12-oxo-leukotriene B4 + H+ + NADH in the mitochondria. Carbonyl Reductase (NADPH), no gene assigned.
- 12-oxo-leukotriene B4 + Reduced glutathione <-> 12-oxo-c-LTB3 in the mitochondria. RE1818, no gene assigned.
- 12-oxo-c-LTB3 + H+ + NADPH <-> 10,11-dihydro-12R-hydroxy-leukotriene C4 + NADP+ in the mitochondria. RE1819, no gene assigned.
- 12-oxo-leukotriene B4 + H+ + NADH <-> 10,11-dihydro-12-oxo-LTB4 + NAD+ in the mitochondria. RE3430, no gene assigned.
- 10,11-dihydro-12-oxo-LTB4 + H+ + NADPH <-> 10,11-dihydro-12-epi-leukotriene B4 + NADP+ in the mitochondria. Carbonyl Reductase (NADPH), no gene assigned.
- 10,11-dihydro-12-epi-leukotriene B4 + ATP + CoA <-> 10,11-dihydro-LTB4-CoA + AMP + Diphosphate in the mitochondria. RE3446, no gene assigned.
- 10,11-dihydro-LTB4-CoA + O2 <-> 5(S),12(R)-dihydroxy-eicosa-2,8-trans-6,14-cis-tetraenoyl-CoA + Hydrogen peroxide in the mitochondria. RE3445, no gene assigned.
- 5(S),12(R)-dihydroxy-eicosa-2,8-trans-6,14-cis-tetraenoyl-CoA + H2O <-> 3(S),5(S),12(R)-trihydroxy-eicosa-8-trans-6,14-cis-trienoyl-CoA in the mitochondria. RE3447, no gene assigned.
- 3(S),5(S),12(R)-trihydroxy-eicosa-8-trans-6,14-cis-trienoyl-CoA + NAD+ <-> 3-oxo-5(S),12(R)-dihydroxy-eicosa-8-trans-6,14-cis-trienoyl-CoA + H+ + NADH in the mitochondria. RE3448, no gene assigned.
- 3-oxo-5(S),12(R)-dihydroxy-eicosa-8-trans-6,14-cis-trienoyl-CoA + CoA <-> 3(S),10(R)-OH-octadeca-6-trans-4,12-cis-trienoyl-CoA + Acetyl-CoA in the mitochondria. RE3443, no gene assigned.
- 3(S),10(R)-OH-octadeca-6-trans-4,12-cis-trienoyl-CoA + H2O <-> 3(S),10(R)-OH-octadeca-6-trans-4,12-cis-trienoate + CoA + H+ in the mitochondria. RE3444, no gene assigned.
- 3,5-dioxo-12(R)-hydroxy-eicosa-8E,10E,14Z-trienoyl-CoA + CoA <-> 3-oxo-10(R)-hydroxy-octadeca-6E,8E,12Z-trienoyl-CoA + Acetyl-CoA in the mitochondria. RE3336, no gene assigned.
- 3-oxo-10(R)-hydroxy-octadeca-6E,8E,12Z-trienoyl-CoA + H2O <-> 3-oxo-10(R)-hydroxy-octadeca-6E,8E,12Z-trienoate + CoA + H+ in the mitochondria. RE3339, no gene assigned.
- 3,5-dioxo-12(S)-hydroxy-eicosa-8E,10E,14Z-trienoyl-CoA + CoA <-> 3-oxo-10(S)-hydroxy-octadeca-6E,8E,12Z-trienoyl-CoA + Acetyl-CoA in the mitochondria. RE3342, no gene assigned.
- 3-oxo-10(S)-hydroxy-octadeca-6E,8E,12Z-trienoyl-CoA + H2O <-> 3-oxo-10(S)-hydroxy-octadeca-6E,8E,12Z-trienoate + CoA + H+ in the mitochondria. RE3343, no gene assigned.
- 18,20-dioxo-20-CoA-leukotriene B4 + CoA <-> 18-CoA-18-oxo-dinorleukotriene B4 + Acetyl-CoA in the mitochondria. RE3559, no gene assigned.
- 18-CoA-18-oxo-dinorleukotriene B4 + H2O <-> Omega-carboxy-trinor-leukotriene B4 + CoA + H+ in the mitochondria. RE3560, no gene assigned.
- Leukotriene B4(1-) + NAD+ <-> 12-oxo-leukotriene B4 + H+ + NADH in the endoplasmic reticulum. RE3010, no gene assigned.
- 12-oxo-leukotriene B4 + Reduced glutathione <-> 12-oxo-c-LTB3 in the endoplasmic reticulum. RE1818, no gene assigned.
- 12-oxo-leukotriene B4 + H+ + NADPH + O2 <-> 12-oxo-20-hydroxy-leukotriene B4 + H2O + NADP+ in the endoplasmic reticulum. RE3018, no gene assigned.
- 12-oxo-20-hydroxy-leukotriene B4 + H+ + NADPH + O2 <-> 12-oxo-20-dihydroxy-leukotriene B4 + H2O + NADP+ in the endoplasmic reticulum. RE3019, no gene assigned.
- 12-oxo-20-dihydroxy-leukotriene B4 + H+ + NADPH + O2 <-> 12-oxo-20-trihydroxy-leukotriene B4 + H2O + NADP+ in the endoplasmic reticulum. RE3020, no gene assigned.
- Leukotriene B4(1-) + NAD+ <-> 12-oxo-leukotriene B4 + H+ + NADH in the peroxisome/glyoxysome. Carbonyl Reductase (NADPH), no gene assigned.
- 12-oxo-leukotriene B4 + Reduced glutathione <-> 12-oxo-c-LTB3 in the peroxisome/glyoxysome. RE1818, no gene assigned.
- 12-oxo-c-LTB3 + H+ + NADPH <-> 10,11-dihydro-12R-hydroxy-leukotriene C4 + NADP+ in the peroxisome/glyoxysome. RE1819, no gene assigned.
- 12-oxo-leukotriene B4 + H+ + NADH <-> 10,11-dihydro-12-oxo-LTB4 + NAD+ in the peroxisome/glyoxysome. RE3430, no gene assigned.
- 10,11-dihydro-12-oxo-LTB4 + H+ + NADPH <-> 10,11-dihydro-12-epi-leukotriene B4 + NADP+ in the peroxisome/glyoxysome. Carbonyl Reductase (NADPH), no gene assigned.
- 10,11-dihydro-12-epi-leukotriene B4 + ATP + CoA <-> 10,11-dihydro-LTB4-CoA + AMP + Diphosphate in the peroxisome/glyoxysome. RE3446, no gene assigned.
- 10,11-dihydro-LTB4-CoA + O2 <-> 5(S),12(R)-dihydroxy-eicosa-2,8-trans-6,14-cis-tetraenoyl-CoA + Hydrogen peroxide in the peroxisome/glyoxysome. RE3445, no gene assigned.
- 5(S),12(R)-dihydroxy-eicosa-2,8-trans-6,14-cis-tetraenoyl-CoA + H2O <-> 3(S),5(S),12(R)-trihydroxy-eicosa-8-trans-6,14-cis-trienoyl-CoA in the peroxisome/glyoxysome. RE3447, no gene assigned.
- 3(S),5(S),12(R)-trihydroxy-eicosa-8-trans-6,14-cis-trienoyl-CoA + NAD+ <-> 3-oxo-5(S),12(R)-dihydroxy-eicosa-8-trans-6,14-cis-trienoyl-CoA + H+ + NADH in the peroxisome/glyoxysome. RE3448, no gene assigned.
- 3-oxo-5(S),12(R)-dihydroxy-eicosa-8-trans-6,14-cis-trienoyl-CoA + CoA <-> 3(S),10(R)-OH-octadeca-6-trans-4,12-cis-trienoyl-CoA + Acetyl-CoA in the peroxisome/glyoxysome. RE3443, no gene assigned.
- 3(S),10(R)-OH-octadeca-6-trans-4,12-cis-trienoyl-CoA + H2O <-> 3(S),10(R)-OH-octadeca-6-trans-4,12-cis-trienoate + CoA + H+ in the peroxisome/glyoxysome. RE3444, no gene assigned.
- 3,5-dioxo-12(R)-hydroxy-eicosa-8E,10E,14Z-trienoyl-CoA + CoA <-> 3-oxo-10(R)-hydroxy-octadeca-6E,8E,12Z-trienoyl-CoA + Acetyl-CoA in the peroxisome/glyoxysome. RE3336, no gene assigned.
- 3-oxo-10(R)-hydroxy-octadeca-6E,8E,12Z-trienoyl-CoA + H2O <-> 3-oxo-10(R)-hydroxy-octadeca-6E,8E,12Z-trienoate + CoA + H+ in the peroxisome/glyoxysome. RE3339, no gene assigned.
- 3,5-dioxo-12(S)-hydroxy-eicosa-8E,10E,14Z-trienoyl-CoA + CoA <-> 3-oxo-10(S)-hydroxy-octadeca-6E,8E,12Z-trienoyl-CoA + Acetyl-CoA in the peroxisome/glyoxysome. RE3342, no gene assigned.
- 3-oxo-10(S)-hydroxy-octadeca-6E,8E,12Z-trienoyl-CoA + H2O <-> 3-oxo-10(S)-hydroxy-octadeca-6E,8E,12Z-trienoate + CoA + H+ in the peroxisome/glyoxysome. RE3343, no gene assigned.
- 18,20-dioxo-20-CoA-leukotriene B4 + CoA <-> 18-CoA-18-oxo-dinorleukotriene B4 + Acetyl-CoA in the peroxisome/glyoxysome. RE3559, no gene assigned.
- 18-CoA-18-oxo-dinorleukotriene B4 + H2O <-> Omega-carboxy-trinor-leukotriene B4 + CoA + H+ in the peroxisome/glyoxysome. RE3560, no gene assigned.
- CoA-20-COOH-18-oxo-LTE4 + CoA <-> CoA-omega-COOH-dinor-LTE4 + Acetyl-CoA in the peroxisome/glyoxysome. RE3575, no gene assigned.
- CoA-omega-COOH-dinor-LTE4 + H2O <-> 18-carboxy-dinor-LTE4 + CoA + H+ in the peroxisome/glyoxysome. RE3574, no gene assigned.
- CoA-omega-COOH-dinor-LTE4 + O2 <-> CoA-18-COOH-16E-dinor-LTE5 + Hydrogen peroxide in the peroxisome/glyoxysome. RE3580, no gene assigned.
- CoA-18-COOH-16E-dinor-LTE5 + H+ + NADPH <-> CoA-18-COOH-15E-dinor-LTE4 + NADP+ in the peroxisome/glyoxysome. RE3581, no gene assigned.
- W-hydroxyl leukotriene B4 + NAD+ <-> 20-oxo-leukotriene B4 + H+ + NADH in the mitochondria. Alcohol Dehydrogenase, no gene assigned.
- 20-oxo-leukotriene B4 + H2O + NAD+ <-> 2 H+ + W-carboxy leukotriene B4 + NADH in the mitochondria. Aldehyde Dehydrogenase (NAD+), no gene assigned.
- ATP + CoA + W-carboxy leukotriene B4 <-> 20-CoA-20-oxo-leukotriene B4 + AMP + Diphosphate in the mitochondria. RE3562, no gene assigned.
- 20-CoA-20-oxo-leukotriene B4 + O2 <-> 18E-20-oxo-20-CoA-LTB4 + Hydrogen peroxide in the mitochondria. RE3561, no gene assigned.
- 18E-20-oxo-20-CoA-LTB4 + H2O <-> 20-CoA-20-oxo-18R-hydroxyleucotriene B4 in the mitochondria. RE3563, no gene assigned.
- 20-CoA-20-oxo-18R-hydroxyleucotriene B4 + NAD+ <-> 18,20-dioxo-20-CoA-leukotriene B4 + H+ + NADH in the mitochondria. RE3564, no gene assigned.
- H+ + W-carboxy leukotriene B4 + NADPH <-> 20-COOH-10,11-dihydro-LTB4 + NADP+ in the mitochondria. Carbonyl Reductase (NADPH), no gene assigned.
- 20-oxo-leukotriene B4 + H2O + NAD+ <-> 2 H+ + W-carboxy leukotriene B4 + NADH in the cytosol. Aldehyde Dehydrogenase (NAD+), no gene assigned.
- ATP + CoA + W-carboxy leukotriene B4 <-> 20-CoA-20-oxo-leukotriene B4 + AMP + Diphosphate in the cytosol. RE3562, no gene assigned.
- H+ + W-hydroxyl leukotriene B4 + NADPH + O2 <-> 20-dihydroxyleukotriene B4 + H2O + NADP+ in the cytosol. RE3014, no gene assigned.
- 20-dihydroxyleukotriene B4 + H+ + NADPH + O2 <-> 20-trihydroxy-leukotriene-B4 + H2O + NADP+ in the cytosol. RE3015, no gene assigned.
- 6-trans-leukotriene B4 + NADP+ <-> 5-oxo-6-trans-leukotriene B4 + H+ + NADPH in the cytosol. Carbonyl Reductase (NADPH), no gene assigned.
- 6E-12-epi-leukotriene B4 + NADP+ <-> 5-oxo-6E-12-epi-leukotriene B4 + H+ + NADPH in the mitochondria. RE3307, no gene assigned.
- 5-oxo-6E-12-epi-leukotriene B4 + H+ + NADPH <-> 6,7-dihydro-5-oxo-12-epi-leukotriene B + NADP+ in the mitochondria. RE3308, no gene assigned.
- 6,7-dihydro-5-oxo-12-epi-leukotriene B + ATP + CoA <-> 5-oxo-12(R)-hydroxy-eicosa-8E,10E,14Z-trienoyl-CoA + AMP + Diphosphate in the mitochondria. RE3335, no gene assigned.
- 5-oxo-12(R)-hydroxy-eicosa-8E,10E,14Z-trienoyl-CoA + O2 <-> 5-oxo-12(R)-hydroxy-eicosa-2E,8E,10E,14Z-tetraenoyl-CoA + Hydrogen peroxide in the mitochondria. RE3334, no gene assigned.
- 5-oxo-12(R)-hydroxy-eicosa-2E,8E,10E,14Z-tetraenoyl-CoA + H2O <-> 3(S),12(R)-dihydroxy-5-oxo-eicosa-8E,10E,14Z-trienoyl-CoA in the mitochondria. RE3337, no gene assigned.
- 3(S),12(R)-dihydroxy-5-oxo-eicosa-8E,10E,14Z-trienoyl-CoA + NAD+ <-> 3,5-dioxo-12(R)-hydroxy-eicosa-8E,10E,14Z-trienoyl-CoA + H+ + NADH in the mitochondria. RE3338, no gene assigned.
- 6,7-dihydro-5-oxo-12-epi-leukotriene B + ATP + CoA <-> 5-oxo-12(S)-hydroxy-eicosa-8E,10E,14Z-trienoyl-CoA + AMP + Diphosphate in the mitochondria. RE3345, no gene assigned.
- 5-oxo-12(S)-hydroxy-eicosa-8E,10E,14Z-trienoyl-CoA + O2 <-> 5-oxo-12(S)-hydroxy-eicosa-2E,8E,10E,14Z-tetraenoyl-CoA + Hydrogen peroxide in the mitochondria. RE3341, no gene assigned.
- 5-oxo-12(S)-hydroxy-eicosa-2E,8E,10E,14Z-tetraenoyl-CoA + H2O <-> 3(S),12(S)-dihydroxy-5-oxo-eicosa-8E,10E,14Z-trienoyl-CoA in the mitochondria. RE3344, no gene assigned.
- 3(S),12(S)-dihydroxy-5-oxo-eicosa-8E,10E,14Z-trienoyl-CoA + NAD+ <-> 3,5-dioxo-12(S)-hydroxy-eicosa-8E,10E,14Z-trienoyl-CoA + H+ + NADH in the mitochondria. RE3340, no gene assigned.
- 6E-12-epi-leukotriene B4 + NADP+ <-> 5-oxo-6E-12-epi-leukotriene B4 + H+ + NADPH in the peroxisome/glyoxysome. RE3307, no gene assigned.
- 5-oxo-6E-12-epi-leukotriene B4 + H+ + NADPH <-> 6,7-dihydro-5-oxo-12-epi-leukotriene B + NADP+ in the peroxisome/glyoxysome. RE3308, no gene assigned.
- 6,7-dihydro-5-oxo-12-epi-leukotriene B + ATP + CoA <-> 5-oxo-12(R)-hydroxy-eicosa-8E,10E,14Z-trienoyl-CoA + AMP + Diphosphate in the peroxisome/glyoxysome. RE3335, no gene assigned.
- 5-oxo-12(R)-hydroxy-eicosa-8E,10E,14Z-trienoyl-CoA + O2 <-> 5-oxo-12(R)-hydroxy-eicosa-2E,8E,10E,14Z-tetraenoyl-CoA + Hydrogen peroxide in the peroxisome/glyoxysome. RE3334, no gene assigned.
- 5-oxo-12(R)-hydroxy-eicosa-2E,8E,10E,14Z-tetraenoyl-CoA + H2O <-> 3(S),12(R)-dihydroxy-5-oxo-eicosa-8E,10E,14Z-trienoyl-CoA in the peroxisome/glyoxysome. RE3337, no gene assigned.
- 3(S),12(R)-dihydroxy-5-oxo-eicosa-8E,10E,14Z-trienoyl-CoA + NAD+ <-> 3,5-dioxo-12(R)-hydroxy-eicosa-8E,10E,14Z-trienoyl-CoA + H+ + NADH in the peroxisome/glyoxysome. RE3338, no gene assigned.
- 6,7-dihydro-5-oxo-12-epi-leukotriene B + ATP + CoA <-> 5-oxo-12(S)-hydroxy-eicosa-8E,10E,14Z-trienoyl-CoA + AMP + Diphosphate in the peroxisome/glyoxysome. RE3345, no gene assigned.
- 5-oxo-12(S)-hydroxy-eicosa-8E,10E,14Z-trienoyl-CoA + O2 <-> 5-oxo-12(S)-hydroxy-eicosa-2E,8E,10E,14Z-tetraenoyl-CoA + Hydrogen peroxide in the peroxisome/glyoxysome. RE3341, no gene assigned.
- 5-oxo-12(S)-hydroxy-eicosa-2E,8E,10E,14Z-tetraenoyl-CoA + H2O <-> 3(S),12(S)-dihydroxy-5-oxo-eicosa-8E,10E,14Z-trienoyl-CoA in the peroxisome/glyoxysome. RE3344, no gene assigned.
- 3(S),12(S)-dihydroxy-5-oxo-eicosa-8E,10E,14Z-trienoyl-CoA + NAD+ <-> 3,5-dioxo-12(S)-hydroxy-eicosa-8E,10E,14Z-trienoyl-CoA + H+ + NADH in the peroxisome/glyoxysome. RE3340, no gene assigned.
- 5-oxo-6E-12-epi-leukotriene B4 + H+ + NADPH <-> 6,7-dihydro-5-oxo-12-epi-leukotriene B + NADP+ in the cytosol. RE3308, no gene assigned.
- 6,7-dihydro-5-oxo-12-epi-leukotriene B + ATP + CoA <-> 5-oxo-12(S)-hydroxy-eicosa-8E,10E,14Z-trienoyl-CoA + AMP + Diphosphate in the cytosol. RE3345, no gene assigned.
- 5-oxo-6E-12-epi-leukotriene B4 + H+ + NADPH <-> 6,7-dihydro-5-oxo-12-epi-leukotriene B + NADP+ in the endoplasmic reticulum. RE3308, no gene assigned.
- 6,7-dihydro-5-oxo-12-epi-leukotriene B + ATP + CoA <-> 5-oxo-12(R)-hydroxy-eicosa-8E,10E,14Z-trienoyl-CoA + AMP + Diphosphate in the endoplasmic reticulum. RE3335, no gene assigned.
- 6,7-dihydro-5-oxo-12-epi-leukotriene B + ATP + CoA <-> 5-oxo-12(S)-hydroxy-eicosa-8E,10E,14Z-trienoyl-CoA + AMP + Diphosphate in the endoplasmic reticulum. RE3345, no gene assigned.
- 6,7-dihydro-leukotriene B4 + NADP+ <-> 6,7-dihydro-5-oxo-leukotriene B4 + H+ + NADPH in the cytosol. RE3310, no gene assigned.
- 6,7-dihydro-5-oxo-leukotriene B4 + ATP + CoA <-> 5-oxo-12(R)-hydroxy-eicosa-8E,10E,14Z-trienoyl-CoA + AMP + Diphosphate in the cytosol. RE3335, no gene assigned.
- 6,7-dihydro-leukotriene B4 + NADP+ <-> 6,7-dihydro-5-oxo-leukotriene B4 + H+ + NADPH in the endoplasmic reticulum. RE3310, no gene assigned.
- 3(S),12(R)-dihydroxy-5-oxo-eicosa-8E,10E,14Z-trienoyl-CoA + NAD+ <-> 3,5-dioxo-12(R)-hydroxy-eicosa-8E,10E,14Z-trienoyl-CoA + H+ + NADH in the cytosol. RE3338, no gene assigned.
- 3-oxo-10(R)-hydroxy-octadeca-6E,8E,12Z-trienoyl-CoA + H2O <-> 3-oxo-10(R)-hydroxy-octadeca-6E,8E,12Z-trienoate + CoA + H+ in the cytosol. RE3339, no gene assigned.
- 3(S),12(S)-dihydroxy-5-oxo-eicosa-8E,10E,14Z-trienoyl-CoA + NAD+ <-> 3,5-dioxo-12(S)-hydroxy-eicosa-8E,10E,14Z-trienoyl-CoA + H+ + NADH in the cytosol. RE3340, no gene assigned.
- 3-oxo-10(S)-hydroxy-octadeca-6E,8E,12Z-trienoyl-CoA + H2O <-> 3-oxo-10(S)-hydroxy-octadeca-6E,8E,12Z-trienoate + CoA + H+ in the cytosol. RE3343, no gene assigned.
- Prostaglandin J2 <-> Delta12-Prostaglandin J2 in the mitochondria. RE3421, no gene assigned.
- Delta12-Prostaglandin J2 + Reduced glutathione <-> S-(9-deoxy-delta9,12-PGD2)-glutathione in the mitochondria. RE3534, no gene assigned.
- 10,11-dihydro-12-epi-leukotriene B4 + H+ + NADPH + O2 <-> 20-OH-10,11-dihydro-leukotriene B4 + H2O + NADP+ in the endoplasmic reticulum. RE3434, no gene assigned.
- 20-OH-10,11-dihydro-leukotriene B4 + H+ + NADPH + O2 <-> 10,11-dihydro-20-dihydroxy-LTB4 + H2O + NADP+ in the endoplasmic reticulum. RE3436, no gene assigned.
- 10,11-dihydro-20-dihydroxy-LTB4 + H+ + NADPH + O2 <-> 10,11-dihydro-20-trihydroxy-leukotriene B4 + H2O + NADP+ in the endoplasmic reticulum. RE3435, no gene assigned.
- 3(S),10(R)-OH-octadeca-6-trans-4,12-cis-trienoyl-CoA + H2O <-> 3(S),10(R)-OH-octadeca-6-trans-4,12-cis-trienoate + CoA + H+ in the cytosol. RE3444, no gene assigned.
- 10,11-dihydro-12-epi-leukotriene B4 + ATP + CoA <-> 10,11-dihydro-LTB4-CoA + AMP + Diphosphate in the endoplasmic reticulum. RE3446, no gene assigned.
- 3(S),5(S),12(R)-trihydroxy-eicosa-8-trans-6,14-cis-trienoyl-CoA + NAD+ <-> 3-oxo-5(S),12(R)-dihydroxy-eicosa-8-trans-6,14-cis-trienoyl-CoA + H+ + NADH in the cytosol. RE3448, no gene assigned.
- O2 + Timnodonic acid C20:5, n-3 <-> 5-hydroperoxy-EPA in the cytosol. Arachidonate 5-Lipoxygenase, no gene assigned.
- 5-hydroperoxy-EPA <-> Leukotriene A5 + H2O in the cytosol. RE3486, no gene assigned.
- Leukotriene A5 + H2O <-> Leukotriene B5 in the cytosol. Leukotriene-A4 Hydrolase, no gene assigned.
- Leukotriene B5 + H+ + NADPH + O2 <-> 20-hydroxy-leukotriene B5 + H2O + NADP+ in the cytosol. RE3506, no gene assigned.
- Leukotriene A5 + H2O <-> 5,12-dihydroxy-6E-LTB5 in the cytosol. RE3492, no gene assigned.
- Leukotriene A5 + Reduced glutathione <-> Leukotriene C5 in the cytosol. RE3495, no gene assigned.
- Leukotriene C5 + H2O <-> Leukotriene D5 + L-Glutamate in the cytosol. RE3494, no gene assigned.
- 5-hydroperoxy-EPA + 2 H+ <-> 5-HEPE; 5-hydroxyeicosapentaenoate + H2O in the cytosol. RE3493, no gene assigned.
- 5-HEPE; 5-hydroxyeicosapentaenoate + NADP+ <-> 5-oxo-EPE + H+ + NADPH in the cytosol. RE3502, no gene assigned.
- O2 + Timnodonic acid C20:5, n-3 <-> 5-hydroperoxy-EPA in the nucleus. RE3485, no gene assigned.
- O2 + Timnodonic acid C20:5, n-3 <-> 15(R)-hydroperoxy-EPE in the cytosol. Prostaglandin-Endoperoxide Synthase, no gene assigned.
- O2 + Timnodonic acid C20:5, n-3 <-> 15(R)-hydroperoxy-EPE in the nucleus. RE3488, no gene assigned.
- O2 + Timnodonic acid C20:5, n-3 <-> 15(R)-hydroperoxy-EPE in the endoplasmic reticulum. Prostaglandin-Endoperoxide Synthase, no gene assigned.
- O2 + Timnodonic acid C20:5, n-3 <-> 15(R)-hydroperoxy-EPE in the peroxisome/glyoxysome. RE3488, no gene assigned.
- PGH3 <-> Prostaglandin E3 in the cytosol. Prostaglandin-E Synthase, no gene assigned.
- PGH3 <-> Prostaglandin E3 in the nucleus. RE3496, no gene assigned.
- 15(R)-HEPE + O2 <-> 5(S),6(S)-epoxy-15(R)-HEPE + H2O in the nucleus. RE3498, no gene assigned.
- 15(R)-HEPE + O2 <-> 5(S),6(S)-epoxy-15(R)-HEPE + H2O in the endoplasmic reticulum. RE3498, no gene assigned.
- 5(S),6(S)-epoxy-15(R)-HEPE + H2O <-> 15-epi-lipoxin B5 in the endoplasmic reticulum. RE3500, no gene assigned.
- 5(S),6(S)-epoxy-15(R)-HEPE + H2O <-> 15-epi-lipoxin A5 in the endoplasmic reticulum. RE3501, no gene assigned.
- 5(S),6(S)-epoxy-15(R)-HEPE + H2O <-> 15-epi-lipoxin B5 in the cytosol. RE3500, no gene assigned.
- 5(S),6(S)-epoxy-15(R)-HEPE + H2O <-> 15-epi-lipoxin B5 in the peroxisome/glyoxysome. RE3500, no gene assigned.
- 5(S),6(S)-epoxy-15(R)-HEPE + H2O <-> 15-epi-lipoxin A5 in the cytosol. RE3501, no gene assigned.
- 5(S),6(S)-epoxy-15(R)-HEPE + H2O <-> 15-epi-lipoxin A5 in the peroxisome/glyoxysome. RE3501, no gene assigned.
- 5-HEPE; 5-hydroxyeicosapentaenoate + NADP+ <-> 5-oxo-EPE + H+ + NADPH in the peroxisome/glyoxysome. RE3502, no gene assigned.
- 18R-HEPE + O2 <-> 5,6-epoxy,18R-HEPE + H2O in the cytosol. RE3503, no gene assigned.
- 5,6-epoxy,18R-HEPE + H2O <-> 5,12,18R-TriHEPE in the cytosol. RE3499, no gene assigned.
- 18R-HEPE + O2 <-> 5,6-epoxy,18R-HEPE + H2O in the nucleus. RE3503, no gene assigned.
- Leukotriene B5 + H+ + NADPH + O2 <-> 20-hydroxy-leukotriene B5 + H2O + NADP+ in the endoplasmic reticulum. RE3506, no gene assigned.
- 9-deoxy-delta12-PGD2 + Reduced glutathione <-> S-(9-deoxy-delta12-PGD2)-glutathione in the cytosol. RE3532, no gene assigned.
- S-(9-deoxy-delta12-PGD2)-glutathione + H+ + NADPH <-> S-(11-hydroxy-9-deoxy-delta12-PGD2)-glutathione + NADP+ in the cytosol. RE3537, no gene assigned.
- 9-deoxy-delta12-PGD2 + Reduced glutathione <-> S-(9-deoxy-delta12-PGD2)-glutathione in the mitochondria. RE3532, no gene assigned.
- Prostaglandin J2 + Reduced glutathione <-> S-(PGJ2)-glutathione in the mitochondria. RE3533, no gene assigned.
- Delta12-Prostaglandin J2 + Reduced glutathione <-> S-(9-deoxy-delta9,12-PGD2)-glutathione in the cytosol. RE3534, no gene assigned.
- S-(9-deoxy-delta9,12-PGD2)-glutathione + H+ + NADPH <-> S-(11-OH-9-deoxy-delta9,12-PGD2)-glutathione + NADP+ in the cytosol. RE3536, no gene assigned.
- H+ + Leukotriene E4 cytosol + NADPH + O2 <-> 20-hydroxy-leukotriene E4(1-) + H2O + NADP+ in the peroxisome/glyoxysome. RE3550, no gene assigned.
- 20-hydroxy-leukotriene E4(1-) + NAD+ <-> 20-oxo-leukotriene E4 + H+ + NADH in the peroxisome/glyoxysome. RE3551, no gene assigned.
- 20-oxo-leukotriene E4 + H2O + NAD+ <-> 20-COOH-leukotriene E4 + 2 H+ + NADH in the peroxisome/glyoxysome. RE3552, no gene assigned.
- 20-COOH-leukotriene E4 + ATP + CoA <-> CoA-20-COOH-LTE4 + AMP + Diphosphate in the peroxisome/glyoxysome. RE3577, no gene assigned.
- CoA-20-COOH-LTE4 + O2 <-> 18E-20-oxo-20-CoA-LTE4 + Hydrogen peroxide in the peroxisome/glyoxysome. RE3576, no gene assigned.
- 18E-20-oxo-20-CoA-LTE4 + H2O <-> 18(R)-hydroxy-20-oxo-20-CoA-LTE4 in the peroxisome/glyoxysome. RE3578, no gene assigned.
- CoA-20-COOH-18-oxo-LTE4 + H+ + NADH <-> 18(R)-hydroxy-20-oxo-20-CoA-LTE4 + NAD+ in the peroxisome/glyoxysome. RE3572, no gene assigned.
- Prostaglandin A2 + Reduced glutathione <-> S-(PGA2)-glutathione in the cytosol. RE3554, no gene assigned.
- Prostaglandin A2 + Reduced glutathione <-> S-(PGA2)-glutathione in the endoplasmic reticulum. RE3554, no gene assigned.
- Prostaglandin A1(1-) + Reduced glutathione <-> S-(PGA1)-glutathione in the mitochondria. RE3557, no gene assigned.
- Prostaglandin A1(1-) + Reduced glutathione <-> S-(PGA1)-glutathione in the endoplasmic reticulum. RE3557, no gene assigned.
- 18-CoA-18-oxo-dinorleukotriene B4 + H2O <-> Omega-carboxy-trinor-leukotriene B4 + CoA + H+ in the cytosol. RE3560, no gene assigned.
- ATP + CoA + W-carboxy leukotriene B4 <-> 20-CoA-20-oxo-leukotriene B4 + AMP + Diphosphate in the peroxisome/glyoxysome. RE3562, no gene assigned.
- 20-CoA-20-oxo-leukotriene B4 + O2 <-> 18E-20-oxo-20-CoA-LTB4 + Hydrogen peroxide in the peroxisome/glyoxysome. RE3561, no gene assigned.
- 18E-20-oxo-20-CoA-LTB4 + H2O <-> 20-CoA-20-oxo-18R-hydroxyleucotriene B4 in the peroxisome/glyoxysome. RE3563, no gene assigned.
- 20-CoA-20-oxo-18R-hydroxyleucotriene B4 + NAD+ <-> 18,20-dioxo-20-CoA-leukotriene B4 + H+ + NADH in the peroxisome/glyoxysome. RE3564, no gene assigned.
- 20-CoA-20-oxo-18R-hydroxyleucotriene B4 + NAD+ <-> 18,20-dioxo-20-CoA-leukotriene B4 + H+ + NADH in the cytosol. RE3564, no gene assigned.
- Prostaglandin A2 <-> Prostaglandin-c2 in the cytosol. RE3566, no gene assigned.
- (8Z,11Z,14Z)-eicosatrienoic acid + 2 O2 <-> Prostaglandin G1 in the endoplasmic reticulum. RE3571, no gene assigned.
- 16,18-oxo-18-CoA-dinor-LTE4 + H+ + NADH <-> 16(S)-hydroxy-18-oxo-18-CoA-LTE4 + NAD+ in the peroxisome/glyoxysome. RE3573, no gene assigned.
- 16E-18-oxo-18-CoA-dinor-LTE4 + H2O <-> 16(S)-hydroxy-18-oxo-18-CoA-LTE4 in the peroxisome/glyoxysome. RE3583, no gene assigned.
- 13E-tetranor-16-oxo-16-CoA-LTE4 + H2O <-> 13E-tetranor-16-carboxy-LTE4 + CoA + H+ in the peroxisome/glyoxysome. RE3586, no gene assigned.
- 12-oxo-20-carboxy-leukotriene B4 + H+ + NADPH <-> 12-oxo-10,11-dihydro-20-COOH-LTB4 + NADP+ in the mitochondria. RE3596, no gene assigned.
- 12-oxo-20-carboxy-leukotriene B4 + H+ + NADPH <-> 12-oxo-10,11-dihydro-20-COOH-LTB4 + NADP+ in the peroxisome/glyoxysome. RE3596, no gene assigned.
- H+ + W-carboxy leukotriene B4 + NADPH <-> 20-COOH-10,11-dihydro-LTB4 + NADP+ in the peroxisome/glyoxysome. Carbonyl Reductase (NADPH), no gene assigned.
- H2O + Thromboxane A2 <-> Thromboxane B2 cytosol in the cytosol. Formation of Thromboxane B2, no gene assigned.
- H2O + H+ + Thromboxane A2 <-> Thromboxane B2 cytosol in the cytosol. TXBS, no gene assigned.

Subsystem: EICOSANOID METABOLISM